myb71 (jotech/gapseq): cob(II)yrinate a,c-diamide biosynthesis II (late cobalt incorporation)
Organism: an organism or community that the file does not name
19 reactions and 14 genes.

- NADP + Precorrin 6B <-> H+ + NADPH + Precorrin 6A in the cytosol. precorrin-6Y:NADP+ oxidoreductase (EC 1.3.1.54), encoded by MYb71_1_1631.
- 2 H+ + S-Adenosyl-homocysteine + Acetate + Precorrin 6A -> H2O + S-Adenosyl-L-methionine + Precorrin 5 in the cytosol. Precorrin 5 <=> Precorrin 6X (EC 2.1.1.152), no gene assigned.
- 2 S-Adenosyl-L-methionine + UroporphyrinogenIII <-> H+ + 2 S-Adenosyl-homocysteine + Precorrin 2 in the cytosol. S-Adenosyl-L-methionine:uroporphyrin-III C-methyltransferase (EC 2.1.1.107), encoded by MYb71_1_1629 or MYb71_1_186.
- S-Adenosyl-L-methionine + Precorrin 2 <-> H+ + S-Adenosyl-homocysteine + Precorrin 3A in the cytosol. S-Adenosyl-L-methionine:precorrin-4 C20-methyltransferase (EC 2.1.1.130), encoded by MYb71_1_1620.
- 2 S-Adenosyl-L-methionine + Precorrin 6B <-> 2 H+ + CO2 + 2 S-Adenosyl-homocysteine + Precorrin 8 in the cytosol. S-Adenosyl-L-methionine:1-precorrin-6Y C5,15-methyltransferase (C-12-decarboxylating) (EC 2.1.1.132), encoded by MYb71_1_1617.
- S-Adenosyl-L-methionine + Precorrin 3B <-> 2 H+ + S-Adenosyl-homocysteine + Precorrin 4 in the cytosol. S-Adenosyl-L-methionine:precorrin-3B C17-methyltransferase (EC 2.1.1.131), encoded by MYb71_1_1621.
- S-Adenosyl-L-methionine + Precorrin 4 <-> H+ + S-Adenosyl-homocysteine + Precorrin 5 in the cytosol. S-adenosyl-L-methionine:precorrin-4 C11 methyltransferase (EC 2.1.1.133), encoded by MYb71_1_1632.
- S-Adenosyl-L-methionine + Cobalt-precorrin 3 <-> S-Adenosyl-homocysteine + Cobalt-precorrin 4 in the cytosol. precorrin-3B C17-methyltransferase (EC 2.1.1.131), encoded by MYb71_1_1621.
- 2 S-Adenosyl-L-methionine + Cobalt-precorrin 6B <-> H+ + CO2 + 2 S-Adenosyl-homocysteine + Cobalt-precorrin 8 in the cytosol. precorrin-6Y C5,15-methyltransferase (decarboxylating) (EC 2.1.1.132), encoded by MYb71_1_1617.
- S-Adenosyl-L-methionine + UroporphyrinogenIII <-> H+ + S-Adenosyl-homocysteine + Precorrin 1 in the cytosol. S-adenosyl-L-methionine:uroporphyrinogen-III C-methyltransferase (EC 2.1.1.107), encoded by MYb71_1_1629 or MYb71_1_186.
- S-Adenosyl-L-methionine + Precorrin 1 <-> S-Adenosyl-homocysteine + Precorrin 2 in the cytosol. S-adenosyl-L-methionine:precorrin-1 C-methyltransferase (EC 2.1.1.107), encoded by MYb71_1_1629 or MYb71_1_186.
- Cobalt-precorrin 8 -> Cobyrinate in the cytosol. precorrin-8X methylmutase (EC 5.4.99.61), encoded by MYb71_1_1619.
- S-Adenosyl-L-methionine + Cobalt-precorrin 4 -> H+ + S-Adenosyl-homocysteine + Cobalt-precorrin 5 in the cytosol. cobalt-precorrin-4 methyltransferase (EC 2.1.1.133), encoded by MYb71_1_1632.
- 3 H+ + Precorrin 8 <-> Hydrogenobyrinate in the cytosol. Precorrin 8X 11,12-methylmutase (EC 5.4.99.61), encoded by MYb71_1_1619.
- 2 H2O + 2 ATP + 2 L-Glutamine + Hydrogenobyrinate -> 2 Phosphate + 2 H+ + 2 ADP + 2 L-Glutamate + Hydrogenobyrinate diamide in the cytosol. rxn06887 (EC 6.3.5.9), encoded by MYb71_1_1628.
- H2O + ATP + Co2+ + Hydrogenobyrinate diamide <-> Phosphate + 5 H+ + ADP + Cob(II)yrinate diamide in the cytosol. hydrogenobyrinic-acid-a,c-diamide:cobalt cobalt-ligase (ADP-forming) (EC 6.6.1.2), encoded by MYb71_1_1640 and (MYb71_1_1880 or MYb71_1_669) and MYb71_1_2514 and MYb71_1_2515.
- 2 H+ + O2 + NADH + Precorrin 3A -> H2O + NAD + Precorrin 3B in the cytosol. precorrin-3A,NADH:oxygen oxidoreductase (20-hydroxylating) (EC 1.14.13.83), no gene assigned.
- S-Adenosyl-L-methionine + Cobalt-precorrin 6B -> CO2 + S-Adenosyl-homocysteine + Cobalt-precorrin 7 in the cytosol. rxn07588 (EC 2.1.1.132), encoded by MYb71_1_1617.
- H+ + NADPH + Cobalt-precorrin 6 <-> NADP + Cobalt-precorrin 6B in the cytosol. precorrin-6A reductase (EC 1.3.1.54), encoded by MYb71_1_1631.